ec042 (PaulineGHG/aucomana): 5-aminoimidazole ribonucleotide biosynthesis I
Organism: an organism or community that the file does not name
5 reactions and 5 genes.

1. phosphoribosylglycineamide synthetase
   5-phospho-β-D-ribosylamine + ATP + glycine → H+ + ADP + phosphate + N1-(5-phospho-β-D-ribosyl)glycinamide  (cytosol)
   Genes: EC042_4372

2. phosphoribosylglycinamide formyltransferase 1
   an N10-formyltetrahydrofolate + N1-(5-phospho-β-D-ribosyl)glycinamide ⇌ a tetrahydrofolate + N2-formyl-N1-(5-phospho-β-D-ribosyl)glycinamide + H+  (cytosol)
   Genes: (EC042_2701) or (EC042_4372)

3. Phosphoribosylformylglycinamidine synthase
   ATP + L-glutamine + N2-formyl-N1-(5-phospho-β-D-ribosyl)glycinamide + H2O → H+ + L-glutamate + ADP + phosphate + 2-(formamido)-N1-(5-phospho-β-D-ribosyl)acetamidine  (cytosol)
   Genes: EC042_2761

4. phosphoribosylaminoimidazole synthetase
   ATP + 2-(formamido)-N1-(5-phospho-β-D-ribosyl)acetamidine → H+ + ADP + phosphate + 5-amino-1-(5-phospho-β-D-ribosyl)imidazole  (cytosol)
   Genes: EC042_2700

5. amidophosphoribosyltransferase
   5-phospho-β-D-ribosylamine + L-glutamate + diphosphate ⇌ 5-phospho-α-D-ribose 1-diphosphate + L-glutamine + H2O  (cytosol)
   Genes: EC042_2553

Genes: EC042_2700, EC042_2761, EC042_2701, EC042_4372, EC042_2553